One subsystem of NL_bin_10_pep (JianfengLiu1/Biohydrogen_GEMs_iMeta), a genome-scale metabolic model of an organism or community that the file does not name: 7 reactions and 1 gene.
The model file names no subsystems; reactions are grouped by the subsystem or pathway that their identifiers have in BiGG, VMH, KEGG or MetaCyc, so a group may be only a fragment of its pathway.

1. O3-Acetyl-L-serine acetate-lyase (adding hydrogen sulfide)
   O-Acetyl-L-serine + Reduced thioredoxin + Thiosulfate → Acetate + L-Cysteine + Sulfite + Oxidized thioredoxin + H+  (cytosol)

2. Aspartate transaminase
   2-Oxoglutarate + L-Cysteine → L-Glutamate + Mercaptopyruvate  (cytosol)

3. L-alanine dehydrogenase, EC 1.4.1.1
   L-Alanine + H2O + NAD+ → H+ + NADH + Ammonium + Pyruvate  (cytosol)
   Genes: NL_bin_10_GM001831

4. 5-methyltetrahydropteroyltriglutamate methyltransferase
   S-Adenosyl-L-homocysteine + H+ + 5 Methyltetrahydropteroyltri L glutamate C25H36N8O12 ⇌ S-Adenosyl-L-methionine + Tetrahydropteroyltri L glutamate C24H34N8O12  (cytosol)

5. Isobutyryl phosphotransacetylase
   Isobutyryl-CoA + Phosphate → CoA + Isobutyryl phosphate  (cytosol)

6. Isobutyryl p acyl kinase
   ADP + Isobutyryl phosphate → 2 methylpropanoic acid + ATP  (cytosol)

7. 2 methylpropanoic acid transport H symport
   2 methylpropanoic acid [cytosol] + H+ [cytosol] ⇌ 2 methylpropanoic acid [extracellular space] + H+ [extracellular space]

Subsystem: Amino Acid Metabolism